Pathway: Biosynthesis of nucleotide sugars - Marinibacterium sp. SX1
KEGG pathway masx01250
Organism: Marinibacterium sp. SX1 (Prokaryotes > Bacteria > Alphaproteobacteria > Marinibacterium)
Projected from a reference pathway through KEGG orthologs, so not all of it need apply to this organism.
Only part of this genome's gene assignments is listed here.
Class: Pathway map

UDP-MurNAc biosynthesis, Fru-6P => UDP-MurNAc (module M00995, complete in this genome)
(1) D-Fructose 6-phosphate => D-Glucosamine 6-phosphate. Reaction R00768.
(2) D-Glucosamine 6-phosphate => alpha-D-Glucosamine 1-phosphate. Reaction R02060.
(3) alpha-D-Glucosamine 1-phosphate => N-Acetyl-alpha-D-glucosamine 1-phosphate. Acetyl-CoA + alpha-D-Glucosamine 1-phosphate <=> CoA + N-Acetyl-alpha-D-glucosamine 1-phosphate (R05332, EC 2.3.1.157). Catalysed by bifunctional UDP-N-acetylglucosamine pyrophosphorylase / glucosamine-1-phosphate N-acetyltransferase: glmU (ACK3BB_10090).
(4) N-Acetyl-alpha-D-glucosamine 1-phosphate => UDP-N-acetyl-alpha-D-glucosamine. UTP + N-Acetyl-alpha-D-glucosamine 1-phosphate <=> Diphosphate + UDP-N-acetyl-alpha-D-glucosamine (R00416, EC 2.7.7.23). Catalysed by bifunctional UDP-N-acetylglucosamine pyrophosphorylase / glucosamine-1-phosphate N-acetyltransferase: glmU.
(5) UDP-N-acetyl-alpha-D-glucosamine => UDP-N-acetyl-3-(1-carboxyvinyl)-D-glucosamine. Phosphoenolpyruvate + UDP-N-acetyl-alpha-D-glucosamine <=> UDP-N-acetyl-3-(1-carboxyvinyl)-D-glucosamine + Orthophosphate (R00660, EC 2.5.1.7). Catalysed by UDP-N-acetylglucosamine 1-carboxyvinyltransferase: murA (ACK3BB_20095).
(6) UDP-N-acetyl-3-(1-carboxyvinyl)-D-glucosamine => UDP-N-acetylmuramate. Reaction R03191 or R03192.

Further reactions
* dTDP-glucose => dTDP-4-oxo-6-deoxy-D-glucose. dTDP-glucose <=> dTDP-4-oxo-6-deoxy-D-glucose + H2O (R06513, EC 4.2.1.46). Catalysed by dTDP-glucose 4,6-dehydratase: rfbB (ACK3BB_27320).
* UDP-glucose <=> UDP-alpha-D-galactose (R00291, EC 5.1.3.2). Catalysed by UDP-glucose 4-epimerase: galE (ACK3BB_03585).

Modules complete in this genome
* UDP-GlcNAc biosynthesis, prokaryotes, Fru-6P => UDP-GlcNAc (M00909)
* UDP-MurNAc biosynthesis, Fru-6P => UDP-MurNAc (M00995)
